AGORA2 Escherichia coli DEC12D: Transport, periplasmatic (part 4 of 6)
Organism: Escherichia coli DEC12D
1151 reactions.

- Glycyl-L-aspartate [extracellular space] ⇌ Glycyl-L-aspartate [periplasm]. Glycyl-L-aspartate diffusion extracellular to periplasm, no gene assigned.
- ATP [cytosol] + Glycyl-L-aspartate [periplasm] + H2O [cytosol] → ADP [cytosol] + Glycyl-L-aspartate [cytosol] + H+ [cytosol] + phosphate [cytosol]. Glycyl-L-aspartate transport via ABC system, periplasmatic, no gene assigned.
- glycine betaine [extracellular space] ⇌ glycine betaine [periplasm]. glycine betaine diffusion extracellular to periplasm, no gene assigned.
- ATP [cytosol] + glycine betaine [periplasm] + H2O [cytosol] → ADP [cytosol] + glycine betaine [cytosol] + H+ [cytosol] + phosphate [cytosol]. Glycine betaine transport via ABC system, periplasmatic, no gene assigned.
- glycine betaine [periplasm] + H+ [periplasm] ⇌ glycine betaine [cytosol] + H+ [cytosol]. Glycine betaine transport via proton symport, reversible, periplasmatic, no gene assigned.
- Glycerol 3-phosphate [extracellular space] ⇌ Glycerol 3-phosphate [periplasm]. Glycerol 3-phosphate diffusion extracellular to periplasm, no gene assigned.
- ATP [cytosol] + Glycerol 3-phosphate [periplasm] + H2O [cytosol] → ADP [cytosol] + Glycerol 3-phosphate [cytosol] + H+ [cytosol] + phosphate [cytosol]. sn-Glycerol 3-phosphate transport via ABC system, periplasmatic (EC 3.6.3.20), no gene assigned.
- Glycerol 3-phosphate [periplasm] + H+ [periplasm] → Glycerol 3-phosphate [cytosol] + H+ [cytosol]. glycerol-3-phosphate transport in via proton symport irreversible, periplasmatic, no gene assigned.
- Gly-Cys [extracellular space] ⇌ Gly-Cys [periplasm]. Gly-Cys diffusion extracellular to periplasm, no gene assigned.
- ATP [cytosol] + Gly-Cys [periplasm] + H2O [cytosol] → ADP [cytosol] + Gly-Cys [cytosol] + H+ [cytosol] + phosphate [cytosol]. Gly-Cys ABC transporter, periplasmatic, no gene assigned.
- Glycerol [extracellular space] ⇌ Glycerol [periplasm]. Glycerol diffusion extracellular to periplasm, no gene assigned.
- Glycerol [cytosol] ⇌ Glycerol [periplasm]. Glycerol Transport via Channel, periplasmatic, no gene assigned.
- Glycyl-L-glutamine [extracellular space] ⇌ Glycyl-L-glutamine [periplasm]. Glycyl-L-glutamine diffusion extracellular to periplasm, no gene assigned.
- ATP [cytosol] + Glycyl-L-glutamine [periplasm] + H2O [cytosol] → ADP [cytosol] + Glycyl-L-glutamine [cytosol] + H+ [cytosol] + phosphate [cytosol]. Glycyl-L-glutamine transport via ABC system, periplasmatic, no gene assigned.
- Glycyl-L-glutamate [extracellular space] ⇌ Glycyl-L-glutamate [periplasm]. Glycyl-L-glutamate diffusion extracellular to periplasm, no gene assigned.
- ATP [cytosol] + Glycyl-L-glutamate [periplasm] + H2O [cytosol] → ADP [cytosol] + Glycyl-L-glutamate [cytosol] + H+ [cytosol] + phosphate [cytosol]. Glycyl-L-glutamate transport via ABC system, periplasmatic, no gene assigned.
- Glycylleucine [extracellular space] ⇌ Glycylleucine [periplasm]. Glycylleucine diffusion extracellular to periplasm, no gene assigned.
- Glycylleucine [periplasm] + H+ [periplasm] → Glycylleucine [cytosol] + H+ [cytosol]. Transport of Glycylleucine by the Apical Pept1 Amino Acid Transporters, periplasmatic, no gene assigned.
- Glycyl-L-methionine [extracellular space] ⇌ Glycyl-L-methionine [periplasm]. Glycyl-L-methionine diffusion extracellular to periplasm, no gene assigned.
- ATP [cytosol] + Glycyl-L-methionine [periplasm] + H2O [cytosol] → ADP [cytosol] + Glycyl-L-methionine [cytosol] + H+ [cytosol] + phosphate [cytosol]. Glycyl-L-methionine transport via ABC system, periplasmatic, no gene assigned.
- Glycylphenylalanine [extracellular space] ⇌ Glycylphenylalanine [periplasm]. Glycylphenylalanine diffusion extracellular to periplasm, no gene assigned.
- ATP [cytosol] + Glycylphenylalanine [periplasm] + H2O [cytosol] → ADP [cytosol] + Glycylphenylalanine [cytosol] + H+ [cytosol] + phosphate [cytosol]. Glycyl-L-phenylalanine transport via ABC system, periplasmatic, no gene assigned.
- Glycylproline [extracellular space] ⇌ Glycylproline [periplasm]. Glycylproline diffusion extracellular to periplasm, no gene assigned.
- ATP [cytosol] + Glycylproline [periplasm] + H2O [cytosol] → ADP [cytosol] + Glycylproline [cytosol] + H+ [cytosol] + phosphate [cytosol]. Glycyl-L-proline transport via ABC system, periplasmatic, no gene assigned.
- Glycyl-L-tyrosine [extracellular space] ⇌ Glycyl-L-tyrosine [periplasm]. Glycyl-L-tyrosine diffusion extracellular to periplasm, no gene assigned.
- ATP [cytosol] + Glycyl-L-tyrosine [periplasm] + H2O [cytosol] → ADP [cytosol] + Glycyl-L-tyrosine [cytosol] + H+ [cytosol] + phosphate [cytosol]. Glycyl-L-tyrosine transport via ABC system, periplasmatic, no gene assigned.
- Glycine [extracellular space] ⇌ Glycine [periplasm]. Glycine diffusion extracellular to periplasm, no gene assigned.
- Glycine [periplasm] + H+ [periplasm] ⇌ Glycine [cytosol] + H+ [cytosol]. Glycine Reversible Transport via Proton Symport, periplasmatic, no gene assigned.
- Gemfibrozil 1-O-Beta-Glucuronide [extracellular space] ⇌ Gemfibrozil 1-O-Beta-Glucuronide [periplasm]. Gemfibrozil 1-O-Beta-Glucuronide diffusion extracellular to periplasm, no gene assigned.
- Gemfibrozil 1-O-Beta-Glucuronide [periplasm] + H+ [periplasm] → Gemfibrozil 1-O-Beta-Glucuronide [cytosol] + H+ [cytosol]. Glucuronate transport in via proton symport Gemfibrozil 1-O-Beta-Glucuronide, periplasmatic, no gene assigned.
- M3 Glucuronide [extracellular space] ⇌ M3 Glucuronide [periplasm]. M3 Glucuronide diffusion extracellular to periplasm, no gene assigned.
- M3 Glucuronide [periplasm] + H+ [periplasm] → M3 Glucuronide [cytosol] + H+ [cytosol]. Glucuronate transport in via proton symport M3 Glucuronide, periplasmatic, no gene assigned.
- Gemfibrozil M3 (Benzoic Acid Metabolite) [cytosol] → Gemfibrozil M3 (Benzoic Acid Metabolite) [periplasm]. beta-glucuronidase reaction product export Gemfibrozil M3 (Benzoic Acid Metabolite), periplasmatic, no gene assigned.
- Gemfibrozil M3 (Benzoic Acid Metabolite) [extracellular space] ⇌ Gemfibrozil M3 (Benzoic Acid Metabolite) [periplasm]. Gemfibrozil M3 (Benzoic Acid Metabolite) diffusion extracellular to periplasm, no gene assigned.
- M2 Glucuronide [extracellular space] ⇌ M2 Glucuronide [periplasm]. M2 Glucuronide diffusion extracellular to periplasm, no gene assigned.
- M2 Glucuronide [periplasm] + H+ [periplasm] → M2 Glucuronide [cytosol] + H+ [cytosol]. Glucuronate transport in via proton symport M2 Glucuronide, periplasmatic, no gene assigned.
- Gemfibrozil M2 (Benzyl Alcohol Metabolite) [cytosol] → Gemfibrozil M2 (Benzyl Alcohol Metabolite) [periplasm]. beta-glucuronidase reaction product export Gemfibrozil M2 (Benzyl Alcohol Metabolite), periplasmatic, no gene assigned.
- Gemfibrozil M2 (Benzyl Alcohol Metabolite) [extracellular space] ⇌ Gemfibrozil M2 (Benzyl Alcohol Metabolite) [periplasm]. Gemfibrozil M2 (Benzyl Alcohol Metabolite) diffusion extracellular to periplasm, no gene assigned.
- M1 Glucuronide [extracellular space] ⇌ M1 Glucuronide [periplasm]. M1 Glucuronide diffusion extracellular to periplasm, no gene assigned.
- M1 Glucuronide [periplasm] + H+ [periplasm] → M1 Glucuronide [cytosol] + H+ [cytosol]. Glucuronate transport in via proton symport M1 Glucuronide, periplasmatic, no gene assigned.
- Gemfibrozil M1 (4-Ring Hydroxylated Metabolite) [cytosol] → Gemfibrozil M1 (4-Ring Hydroxylated Metabolite) [periplasm]. beta-glucuronidase reaction product export Gemfibrozil M1 (4-Ring Hydroxylated Metabolite), periplasmatic, no gene assigned.
- Gemfibrozil M1 (4-Ring Hydroxylated Metabolite) [extracellular space] ⇌ Gemfibrozil M1 (4-Ring Hydroxylated Metabolite) [periplasm]. Gemfibrozil M1 (4-Ring Hydroxylated Metabolite) diffusion extracellular to periplasm, no gene assigned.
- Gemfibrozil [cytosol] → Gemfibrozil [periplasm]. beta-glucuronidase reaction product export Gemfibrozil, periplasmatic, no gene assigned.
- Gemfibrozil [extracellular space] ⇌ Gemfibrozil [periplasm]. Gemfibrozil diffusion extracellular to periplasm, no gene assigned.
- Guanosine [extracellular space] ⇌ Guanosine [periplasm]. Guanosine diffusion extracellular to periplasm, no gene assigned.
- Guanosine [periplasm] + H+ [periplasm] ⇌ Guanosine [cytosol] + H+ [cytosol]. Guanosine Transport in via Proton Symport Reversible, periplasmatic, no gene assigned.
- glucuronide-thiomethyl-acetaminophen conjugate [extracellular space] ⇌ glucuronide-thiomethyl-acetaminophen conjugate [periplasm]. glucuronide-thiomethyl-acetaminophen conjugate diffusion extracellular to periplasm, no gene assigned.
- glucuronide-thiomethyl-acetaminophen conjugate [periplasm] + H+ [periplasm] → glucuronide-thiomethyl-acetaminophen conjugate [cytosol] + H+ [cytosol]. Glucuronate transport in via proton symport glucuronide-thiomethyl-acetaminophen conjugate, periplasmatic, no gene assigned.
- H2O [extracellular space] ⇌ H2O [periplasm]. Water diffusion extracellular to periplasm, no gene assigned.
- H2O [periplasm] ⇌ H2O [cytosol]. H2O Transport via Diffusion, periplasmatic, no gene assigned.
- Hydrogen [cytosol] ⇌ Hydrogen [periplasm]. hydrogen transport, periplasmatic, no gene assigned.
- Hydrogen [extracellular space] ⇌ Hydrogen [periplasm]. Hydrogen diffusion extracellular to periplasm, no gene assigned.
- Hexadecanoate (n-C16:0) [extracellular space] ⇌ Hexadecanoate (n-C16:0) [periplasm]. Hexadecanoate (n-C16:0) diffusion extracellular to periplasm, no gene assigned.
- H+ [periplasm] + Hexadecanoate (n-C16:0) [periplasm] → H+ [cytosol] + Hexadecanoate (n-C16:0) [cytosol]. Hexadecanoate transport via proton symport, periplasmatic, no gene assigned.
- hexanesulfonate [extracellular space] ⇌ hexanesulfonate [periplasm]. hexanesulfonate diffusion extracellular to periplasm, no gene assigned.
- ATP [cytosol] + H2O [cytosol] + hexanesulfonate [periplasm] → ADP [cytosol] + H+ [cytosol] + hexanesulfonate [cytosol] + phosphate [cytosol]. hexanesulfonate transport via ABC system, periplasmatic, no gene assigned.
- ATP [cytosol] + H2O [cytosol] + Hg2+ [cytosol] → ADP [cytosol] + H+ [cytosol] + Hg2+ [periplasm] + phosphate [cytosol]. Mercury (Hg+2) ABC transporter, periplasmatic, no gene assigned.
- Hg2+ [extracellular space] ⇌ Hg2+ [periplasm]. Hg2+ diffusion extracellular to periplasm, no gene assigned.
- L-histidine [extracellular space] ⇌ L-histidine [periplasm]. L-histidine diffusion extracellular to periplasm, no gene assigned.
- L-histidine [cytosol] ⇌ L-histidine [periplasm]. Transport of L-Histidine by Y+ Transporter, periplasmatic, no gene assigned.
- ATP [cytosol] + H2O [cytosol] + L-histidine [periplasm] → ADP [cytosol] + H+ [cytosol] + L-histidine [cytosol] + phosphate [cytosol]. L-histidine transport via ABC system, periplasmatic (EC 3.6.3.21), no gene assigned.
- H+ [periplasm] + L-histidine [periplasm] → H+ [cytosol] + L-histidine [cytosol]. L histidine transport in via proton symport, periplasmatic, no gene assigned.
- Hesperetin 3,7-Diglucuronide [extracellular space] ⇌ Hesperetin 3,7-Diglucuronide [periplasm]. Hesperetin 3,7-Diglucuronide diffusion extracellular to periplasm, no gene assigned.
- H+ [periplasm] + Hesperetin 3,7-Diglucuronide [periplasm] → H+ [cytosol] + Hesperetin 3,7-Diglucuronide [cytosol]. Glucuronate transport in via proton symport Hesperetin 3 7-Diglucuronide, periplasmatic, no gene assigned.
- Hesperetin 3-O-Glucuronide 7-Sulfate [extracellular space] ⇌ Hesperetin 3-O-Glucuronide 7-Sulfate [periplasm]. Hesperetin 3-O-Glucuronide 7-Sulfate diffusion extracellular to periplasm, no gene assigned.
- H+ [periplasm] + Hesperetin 3-O-Glucuronide 7-Sulfate [periplasm] → H+ [cytosol] + Hesperetin 3-O-Glucuronide 7-Sulfate [cytosol]. Glucuronate transport in via proton symport Hesperetin 3-O-Glucuronide 7-Sulfate, periplasmatic, no gene assigned.
- Hesperetin 3-O-Glucuronide (Aglycone Of Hesperidin) [extracellular space] ⇌ Hesperetin 3-O-Glucuronide (Aglycone Of Hesperidin) [periplasm]. Hesperetin 3-O-Glucuronide (Aglycone Of Hesperidin) diffusion extracellular to periplasm, no gene assigned.
- H+ [periplasm] + Hesperetin 3-O-Glucuronide (Aglycone Of Hesperidin) [periplasm] → H+ [cytosol] + Hesperetin 3-O-Glucuronide (Aglycone Of Hesperidin) [cytosol]. Glucuronate transport in via proton symport Hesperetin 3-O-Glucuronide (Aglycone Of Hesperidin), periplasmatic, no gene assigned.
- Hesperetin 3-O-Glucuronide (Aglycone Of Hesperidin) [cytosol] → Hesperetin 3-O-Glucuronide (Aglycone Of Hesperidin) [periplasm]. beta-glucuronidase reaction product export Hesperetin 3-O-Glucuronide (Aglycone Of Hesperidin), periplasmatic, no gene assigned.
- Hesperetin 3-O-Sulfate [cytosol] → Hesperetin 3-O-Sulfate [periplasm]. beta-glucuronidase reaction product export Hesperetin 3-O-Sulfate, periplasmatic, no gene assigned.
- Hesperetin 3-O-Sulfate [extracellular space] ⇌ Hesperetin 3-O-Sulfate [periplasm]. Hesperetin 3-O-Sulfate diffusion extracellular to periplasm, no gene assigned.
- Hesperetin 7-O-Glucuronide 3-Sulfate [extracellular space] ⇌ Hesperetin 7-O-Glucuronide 3-Sulfate [periplasm]. Hesperetin 7-O-Glucuronide 3-Sulfate diffusion extracellular to periplasm, no gene assigned.
- H+ [periplasm] + Hesperetin 7-O-Glucuronide 3-Sulfate [periplasm] → H+ [cytosol] + Hesperetin 7-O-Glucuronide 3-Sulfate [cytosol]. Glucuronate transport in via proton symport Hesperetin 7-O-Glucuronide 3-Sulfate, periplasmatic, no gene assigned.
- Hesperetin 7-O-Glucuronide (Aglycone Of Hesperidin) [extracellular space] ⇌ Hesperetin 7-O-Glucuronide (Aglycone Of Hesperidin) [periplasm]. Hesperetin 7-O-Glucuronide (Aglycone Of Hesperidin) diffusion extracellular to periplasm, no gene assigned.
- H+ [periplasm] + Hesperetin 7-O-Glucuronide (Aglycone Of Hesperidin) [periplasm] → H+ [cytosol] + Hesperetin 7-O-Glucuronide (Aglycone Of Hesperidin) [cytosol]. Glucuronate transport in via proton symport Hesperetin 7-O-Glucuronide (Aglycone Of Hesperidin), periplasmatic, no gene assigned.
- Hesperetin 7-O-Glucuronide (Aglycone Of Hesperidin) [cytosol] → Hesperetin 7-O-Glucuronide (Aglycone Of Hesperidin) [periplasm]. beta-glucuronidase reaction product export Hesperetin 7-O-Glucuronide (Aglycone Of Hesperidin), periplasmatic, no gene assigned.
- Hesperetin 7-O-Sulfate [cytosol] → Hesperetin 7-O-Sulfate [periplasm]. beta-glucuronidase reaction product export Hesperetin 7-O-Sulfate, periplasmatic, no gene assigned.
- Hesperetin 7-O-Sulfate [extracellular space] ⇌ Hesperetin 7-O-Sulfate [periplasm]. Hesperetin 7-O-Sulfate diffusion extracellular to periplasm, no gene assigned.
- Hesperetin [cytosol] → Hesperetin [periplasm]. beta-glucuronidase reaction product export Hesperetin, periplasmatic, no gene assigned.
- Hesperetin [extracellular space] ⇌ Hesperetin [periplasm]. Hesperetin diffusion extracellular to periplasm, no gene assigned.
- Hypoxanthine [extracellular space] ⇌ Hypoxanthine [periplasm]. Hypoxanthine diffusion extracellular to periplasm, no gene assigned.
- Hypoxanthine [periplasm] → Hypoxanthine [cytosol]. Hypoxanthine transport irreversible, periplasmatic, no gene assigned.
- H+ [extracellular space] ⇌ H+ [periplasm]. proton diffusion extracellular to periplasm, no gene assigned.
- ibuprofen acyl glucuronide [extracellular space] ⇌ ibuprofen acyl glucuronide [periplasm]. ibuprofen acyl glucuronide diffusion extracellular to periplasm, no gene assigned.
- H+ [periplasm] + ibuprofen acyl glucuronide [periplasm] → H+ [cytosol] + ibuprofen acyl glucuronide [cytosol]. Glucuronate transport in via proton symport ibuprofen acyl glucuronide, periplasmatic, no gene assigned.
- ibuprofen-S [cytosol] → ibuprofen-S [periplasm]. beta-glucuronidase reaction product export ibuprofen-S, periplasmatic, no gene assigned.
- ibuprofen-S [extracellular space] ⇌ ibuprofen-S [periplasm]. ibuprofen-S diffusion extracellular to periplasm, no gene assigned.
- L-Idonate [extracellular space] ⇌ L-Idonate [periplasm]. L-Idonate diffusion extracellular to periplasm, no gene assigned.
- H+ [periplasm] + L-Idonate [periplasm] ⇌ H+ [cytosol] + L-Idonate [cytosol]. L-idonate transport via proton symport, reversible, periplasmatic (EC 3.6.3), no gene assigned.
- L-isoleucine [extracellular space] ⇌ L-isoleucine [periplasm]. L-isoleucine diffusion extracellular to periplasm, no gene assigned.
- ATP [cytosol] + H2O [cytosol] + L-isoleucine [periplasm] → ADP [cytosol] + H+ [cytosol] + L-isoleucine [cytosol] + phosphate [cytosol]. L-isoleucine transport via ABC system, periplasmatic, no gene assigned.
- H+ [periplasm] + L-isoleucine [periplasm] ⇌ H+ [cytosol] + L-isoleucine [cytosol]. L-isoleucine reversible transport via proton symport, periplasmatic, no gene assigned.
- Indomethacin Glucuronide [extracellular space] ⇌ Indomethacin Glucuronide [periplasm]. Indomethacin Glucuronide diffusion extracellular to periplasm, no gene assigned.
- H+ [periplasm] + Indomethacin Glucuronide [periplasm] → H+ [cytosol] + Indomethacin Glucuronide [cytosol]. Glucuronate transport in via proton symport Indomethacin Glucuronide, periplasmatic, no gene assigned.
- Indomethacin [cytosol] → Indomethacin [periplasm]. beta-glucuronidase reaction product export Indomethacin, periplasmatic, no gene assigned.
- Indomethacin [extracellular space] ⇌ Indomethacin [periplasm]. Indomethacin diffusion extracellular to periplasm, no gene assigned.
- indole-3-acetate [extracellular space] ⇌ indole-3-acetate [periplasm]. indole-3-acetate diffusion extracellular to periplasm, no gene assigned.
- H+ [periplasm] + indole-3-acetate [periplasm] ⇌ H+ [cytosol] + indole-3-acetate [cytosol]. Indole-3-acetate transport in via proton symport reversible, periplasmatic, no gene assigned.
- Indole [extracellular space] ⇌ Indole [periplasm]. Indole diffusion extracellular to periplasm, no gene assigned.
- H+ [periplasm] + Indole [periplasm] ⇌ H+ [cytosol] + Indole [cytosol]. Indole transport via proton symport, reversible, periplasmatic, no gene assigned.
- Inosine [extracellular space] ⇌ Inosine [periplasm]. Inosine diffusion extracellular to periplasm, no gene assigned.
- H+ [periplasm] + Inosine [periplasm] ⇌ H+ [cytosol] + Inosine [cytosol]. Inosine Transport in via Proton Symport, Reversible, periplasmatic, no gene assigned.
- Indanyl Glucuronide M1 [extracellular space] ⇌ Indanyl Glucuronide M1 [periplasm]. Indanyl Glucuronide M1 diffusion extracellular to periplasm, no gene assigned.
- H+ [periplasm] + Indanyl Glucuronide M1 [periplasm] → H+ [cytosol] + Indanyl Glucuronide M1 [cytosol]. Glucuronate transport in via proton symport Indanyl Glucuronide M1, periplasmatic, no gene assigned.
- Indinavir [cytosol] → Indinavir [periplasm]. beta-glucuronidase reaction product export Indinavir, periplasmatic, no gene assigned.
- Indinavir [extracellular space] ⇌ Indinavir [periplasm]. Indinavir diffusion extracellular to periplasm, no gene assigned.
- Isethionic acid [extracellular space] ⇌ Isethionic acid [periplasm]. Isethionic acid diffusion extracellular to periplasm, no gene assigned.
- ATP [cytosol] + H2O [cytosol] + Isethionic acid [periplasm] → ADP [cytosol] + H+ [cytosol] + Isethionic acid [cytosol] + phosphate [cytosol]. isethionate transport via ABC system, periplasmatic, no gene assigned.
- Isoniazid [extracellular space] ⇌ Isoniazid [periplasm]. Isoniazid diffusion extracellular to periplasm, no gene assigned.
- Isoniazid [periplasm] ⇌ Isoniazid [cytosol]. Isoniazid permease, periplasmatic, no gene assigned.
- Isosorbide 5-Mononitrate 2-Beta-D-Glucuronide [extracellular space] ⇌ Isosorbide 5-Mononitrate 2-Beta-D-Glucuronide [periplasm]. Isosorbide 5-Mononitrate 2-Beta-D-Glucuronide diffusion extracellular to periplasm, no gene assigned.
- H+ [periplasm] + Isosorbide 5-Mononitrate 2-Beta-D-Glucuronide [periplasm] → H+ [cytosol] + Isosorbide 5-Mononitrate 2-Beta-D-Glucuronide [cytosol]. Glucuronate transport in via proton symport Isosorbide 5-Mononitrate 2-Beta-D-Glucuronide, periplasmatic, no gene assigned.
- Isosorbide 5-Mononitrate [cytosol] → Isosorbide 5-Mononitrate [periplasm]. beta-glucuronidase reaction product export Isosorbide 5-Mononitrate, periplasmatic, no gene assigned.
- Isosorbide 5-Mononitrate [extracellular space] ⇌ Isosorbide 5-Mononitrate [periplasm]. Isosorbide 5-Mononitrate  diffusion extracellular to periplasm, no gene assigned.
- Ketoprofen Glucuronide [extracellular space] ⇌ Ketoprofen Glucuronide [periplasm]. Ketoprofen Glucuronide diffusion extracellular to periplasm, no gene assigned.
- H+ [periplasm] + Ketoprofen Glucuronide [periplasm] → H+ [cytosol] + Ketoprofen Glucuronide [cytosol]. Glucuronate transport in via proton symport Ketoprofen Glucuronide, periplasmatic, no gene assigned.
- Ketoprofen (2-(3-Benzoylphenyl)Propionic Acid) [cytosol] → Ketoprofen (2-(3-Benzoylphenyl)Propionic Acid) [periplasm]. beta-glucuronidase reaction product export Ketoprofen (2-(3-Benzoylphenyl)Propionic Acid), periplasmatic, no gene assigned.
- Ketoprofen (2-(3-Benzoylphenyl)Propionic Acid) [extracellular space] ⇌ Ketoprofen (2-(3-Benzoylphenyl)Propionic Acid) [periplasm]. Ketoprofen (2-(3-Benzoylphenyl)Propionic Acid) diffusion extracellular to periplasm, no gene assigned.
- potassium [extracellular space] ⇌ potassium [periplasm]. potassium diffusion extracellular to periplasm, no gene assigned.
- potassium [periplasm] ⇌ potassium [cytosol]. potassium transport via uniport reversible (facilitated diffusion), periplasmatic, no gene assigned.
- H+ [periplasm] + potassium [cytosol] → H+ [cytosol] + potassium [periplasm]. potassium proton antiporter irreversible, periplasmatic, no gene assigned.
- Lactulose [extracellular space] ⇌ Lactulose [periplasm]. Lactulose diffusion extracellular to periplasm, no gene assigned.
- H+ [periplasm] + Lactulose [periplasm] ⇌ H+ [cytosol] + Lactulose [cytosol]. Lactulose transport via proton symport, periplasmatic, no gene assigned.
- D-lactate [extracellular space] ⇌ D-lactate [periplasm]. D-lactate diffusion extracellular to periplasm, no gene assigned.
- H+ [periplasm] + D-lactate [periplasm] ⇌ H+ [cytosol] + D-lactate [cytosol]. D-Lactate Transport via Proton Symport, periplasmatic, no gene assigned.
- L-lactate [extracellular space] ⇌ L-lactate [periplasm]. L-lactate diffusion extracellular to periplasm, no gene assigned.
- H+ [periplasm] + L-lactate [periplasm] ⇌ H+ [cytosol] + L-lactate [cytosol]. L-Lactate Reversible Transport via Proton Symport, periplasmatic, no gene assigned.
- Lactose [extracellular space] ⇌ Lactose [periplasm]. Lactose diffusion extracellular to periplasm, no gene assigned.
- ATP [cytosol] + H2O [cytosol] + Lactose [periplasm] → ADP [cytosol] + H+ [cytosol] + Lactose [cytosol] + phosphate [cytosol]. lactose transport via ABC system (import), periplasmatic, no gene assigned.
- H+ [periplasm] + Lactose [periplasm] ⇌ H+ [cytosol] + Lactose [cytosol]. Lactose transport via proton symport, periplasmatic, no gene assigned.
- L-cysteate(1-) [extracellular space] ⇌ L-cysteate(1-) [periplasm]. L-cysteate(1-) diffusion extracellular to periplasm, no gene assigned.
- L-cysteate(1-) [periplasm] + ATP [cytosol] + H2O [cytosol] → L-cysteate(1-) [cytosol] + ADP [cytosol] + H+ [cytosol] + phosphate [cytosol]. L-cysteate transport via ABC system, periplasmatic, no gene assigned.
- L-leucine [extracellular space] ⇌ L-leucine [periplasm]. L-leucine diffusion extracellular to periplasm, no gene assigned.
- ATP [cytosol] + H2O [cytosol] + L-leucine [periplasm] → ADP [cytosol] + H+ [cytosol] + L-leucine [cytosol] + phosphate [cytosol]. L-leucine transport via ABC system, periplasmatic, no gene assigned.
- H+ [periplasm] + L-leucine [periplasm] ⇌ H+ [cytosol] + L-leucine [cytosol]. L-leucine reversible transport via proton symport, periplasmatic, no gene assigned.
- Losartan-E3174/ losartan-M6 [cytosol] → Losartan-E3174/ losartan-M6 [periplasm]. beta-glucuronidase reaction product export Losartan-E3174/ losartan-M6, periplasmatic, no gene assigned.
- Losartan-E3174/ losartan-M6 [extracellular space] ⇌ Losartan-E3174/ losartan-M6 [periplasm]. Losartan-E3174/ losartan-M6 diffusion extracellular to periplasm, no gene assigned.
- Losartan-N1-glucuronide [extracellular space] ⇌ Losartan-N1-glucuronide [periplasm]. Losartan-N1-glucuronide diffusion extracellular to periplasm, no gene assigned.
- H+ [periplasm] + Losartan-N1-glucuronide [periplasm] → H+ [cytosol] + Losartan-N1-glucuronide [cytosol]. Glucuronate transport in via proton symport Losartan-N1-glucuronide, periplasmatic, no gene assigned.
- Losartan-M4 (glucuronide derivative) [extracellular space] ⇌ Losartan-M4 (glucuronide derivative) [periplasm]. Losartan-M4 (glucuronide derivative) diffusion extracellular to periplasm, no gene assigned.
- H+ [periplasm] + Losartan-M4 (glucuronide derivative) [periplasm] → H+ [cytosol] + Losartan-M4 (glucuronide derivative) [cytosol]. Glucuronate transport in via proton symport Losartan-M4 (glucuronide derivative), periplasmatic, no gene assigned.
- Losartan-N2-glucuronide / Losartan-M7 [extracellular space] ⇌ Losartan-N2-glucuronide / Losartan-M7 [periplasm]. Losartan-N2-glucuronide / Losartan-M7 diffusion extracellular to periplasm, no gene assigned.
- H+ [periplasm] + Losartan-N2-glucuronide / Losartan-M7 [periplasm] → H+ [cytosol] + Losartan-N2-glucuronide / Losartan-M7 [cytosol]. Glucuronate transport in via proton symport Losartan-N2-glucuronide / Losartan-M7, periplasmatic, no gene assigned.
- Losartan [cytosol] → Losartan [periplasm]. beta-glucuronidase reaction product export Losartan, periplasmatic, no gene assigned.
- Losartan [extracellular space] ⇌ Losartan [periplasm]. Losartan diffusion extracellular to periplasm, no gene assigned.
- Glycodeoxycholic Acid [extracellular space] ⇌ Glycodeoxycholic Acid [periplasm]. Glycodeoxycholic Acid diffusion extracellular to periplasm, no gene assigned.
- Maltohexaose [extracellular space] ⇌ Maltohexaose [periplasm]. Maltohexaose diffusion extracellular to periplasm, no gene assigned.
- ATP [cytosol] + H2O [cytosol] + Maltohexaose [periplasm] → ADP [cytosol] + H+ [cytosol] + Maltohexaose [cytosol] + phosphate [cytosol]. maltohexaose transport via ABC system, periplasmatic, no gene assigned.
- maltotriose [extracellular space] ⇌ maltotriose [periplasm]. maltotriose diffusion extracellular to periplasm, no gene assigned.
- ATP [cytosol] + H2O [cytosol] + maltotriose [periplasm] → ADP [cytosol] + H+ [cytosol] + maltotriose [cytosol] + phosphate [cytosol]. Maltotriose transport via ABC system, periplasmatic (EC 3.6.3), no gene assigned.
- Maltose [extracellular space] ⇌ Maltose [periplasm]. Maltose diffusion extracellular to periplasm, no gene assigned.
- ATP [cytosol] + H2O [cytosol] + Maltose [periplasm] → ADP [cytosol] + H+ [cytosol] + Maltose [cytosol] + phosphate [cytosol]. maltose transport via ABC system, periplasmatic (EC 3.6.3.19), no gene assigned.
- Maltose [periplasm] + Phosphoenolpyruvate [cytosol] → Maltose 6-phosphate [cytosol] + Pyruvate [cytosol]. maltose transport via PEP:Pyr PTS, periplasmatic, no gene assigned.
- L-malate [extracellular space] ⇌ L-malate [periplasm]. (S)-malate(2-) diffusion extracellular to periplasm, no gene assigned.
- 2 H+ [periplasm] + L-malate [periplasm] → 2 H+ [cytosol] + L-malate [cytosol]. Malate transport via proton symport (2 H), periplasmatic, no gene assigned.
- H+ [periplasm] + L-malate [periplasm] ⇌ H+ [cytosol] + L-malate [cytosol]. L-malate reversible transport via proton symport, periplasmatic, no gene assigned.
- D-Mannose 6-phosphate [extracellular space] ⇌ D-Mannose 6-phosphate [periplasm]. D-Mannose 6-phosphate diffusion extracellular to periplasm, no gene assigned.
- D-Mannose 6-phosphate [periplasm] + 2 phosphate [cytosol] → D-Mannose 6-phosphate [cytosol] + 2 phosphate [periplasm]. Mannose-6-phosphate transport via phosphate antiport, periplasmatic, no gene assigned.
- mannotriose (beta-1,4) [extracellular space] ⇌ mannotriose (beta-1,4) [periplasm]. mannotriose (beta-1,4) diffusion extracellular to periplasm, no gene assigned.
- ATP [cytosol] + H2O [cytosol] + mannotriose (beta-1,4) [periplasm] → ADP [cytosol] + H+ [cytosol] + mannotriose (beta-1,4) [cytosol] + phosphate [cytosol]. mannotriose transport via ABC transporter, periplasmatic, no gene assigned.
- D-Mannose [extracellular space] ⇌ D-Mannose [periplasm]. D-Mannose diffusion extracellular to periplasm, no gene assigned.
- ATP [cytosol] + H2O [cytosol] + D-Mannose [periplasm] → ADP [cytosol] + H+ [cytosol] + D-Mannose [cytosol] + phosphate [cytosol]. mannose transport via ABC transporter, periplasmatic, no gene assigned.
- D-Mannose [periplasm] + Phosphoenolpyruvate [cytosol] → D-Mannose 6-phosphate [cytosol] + Pyruvate [cytosol]. D-mannose transport via PEP:Pyr PTS, periplasmatic, no gene assigned.
- Midazolam-Glucuronide [extracellular space] ⇌ Midazolam-Glucuronide [periplasm]. Midazolam-Glucuronide diffusion extracellular to periplasm, no gene assigned.
- H+ [periplasm] + Midazolam-Glucuronide [periplasm] → H+ [cytosol] + Midazolam-Glucuronide [cytosol]. Glucuronate transport in via proton symport Midazolam-glucuronide, periplasmatic, no gene assigned.
- Midazolam Glucuronide [extracellular space] ⇌ Midazolam Glucuronide [periplasm]. Midazolam Glucuronide diffusion extracellular to periplasm, no gene assigned.
- H+ [periplasm] + Midazolam Glucuronide [periplasm] → H+ [cytosol] + Midazolam Glucuronide [cytosol]. Glucuronate transport in via proton symport Midazolam Glucuronide, periplasmatic, no gene assigned.
- Midazolam [cytosol] → Midazolam [periplasm]. beta-glucuronidase reaction product export Midazolam, periplasmatic, no gene assigned.
- Midazolam [extracellular space] ⇌ Midazolam [periplasm]. Midazolam diffusion extracellular to periplasm, no gene assigned.
- Melibiose [extracellular space] ⇌ Melibiose [periplasm]. Melibiose diffusion extracellular to periplasm, no gene assigned.
- H+ [periplasm] + Melibiose [periplasm] ⇌ H+ [cytosol] + Melibiose [cytosol]. Melibiose transport in via symport, reversible, periplasmatic, no gene assigned.
- methanol [extracellular space] ⇌ methanol [periplasm]. methanol diffusion extracellular to periplasm, no gene assigned.
- methanol [periplasm] ⇌ methanol [cytosol]. Methanol Diffusion, periplasmatic, no gene assigned.
- L-methionyl-L-alanine [extracellular space] ⇌ L-methionyl-L-alanine [periplasm]. L-methionyl-L-alanine diffusion extracellular to periplasm, no gene assigned.
- ATP [cytosol] + H2O [cytosol] + L-methionyl-L-alanine [periplasm] → ADP [cytosol] + H+ [cytosol] + L-methionyl-L-alanine [cytosol] + phosphate [cytosol]. L-methionyl-L-alanine transport via ABC system, periplasmatic, no gene assigned.
- L-methionine-R-sulfoxide [extracellular space] ⇌ L-methionine-R-sulfoxide [periplasm]. L-methionine-R-sulfoxide diffusion extracellular to periplasm, no gene assigned.
- ATP [cytosol] + H2O [cytosol] + L-methionine-R-sulfoxide [periplasm] → ADP [cytosol] + H+ [cytosol] + L-methionine-R-sulfoxide [cytosol] + phosphate [cytosol]. L-methionine R-oxide transport via ABC system, periplasmatic, no gene assigned.
- L-Methionine Sulfoxide [extracellular space] ⇌ L-Methionine Sulfoxide [periplasm]. L-Methionine Sulfoxide diffusion extracellular to periplasm, no gene assigned.
- ATP [cytosol] + H2O [cytosol] + L-Methionine Sulfoxide [periplasm] → ADP [cytosol] + H+ [cytosol] + L-Methionine Sulfoxide [cytosol] + phosphate [cytosol]. L-methionine S-oxide transport via ABC system, periplasmatic, no gene assigned.
- D-Methionine [extracellular space] ⇌ D-Methionine [periplasm]. D-Methionine diffusion extracellular to periplasm, no gene assigned.
- ATP [cytosol] + H2O [cytosol] + D-Methionine [periplasm] → ADP [cytosol] + H+ [cytosol] + D-Methionine [cytosol] + phosphate [cytosol]. D-methionine transport via ABC system, periplasmatic, no gene assigned.
- L-methionine [extracellular space] ⇌ L-methionine [periplasm]. L-methionine diffusion extracellular to periplasm, no gene assigned.
- magnesium [extracellular space] ⇌ magnesium [periplasm]. magnesium diffusion extracellular to periplasm, no gene assigned.
- ATP [cytosol] + H2O [cytosol] + magnesium [periplasm] → ADP [cytosol] + H+ [cytosol] + magnesium [cytosol] + phosphate [cytosol]. magnesium transport via ABC system, periplasmatic, no gene assigned.
- magnesium [cytosol] ⇌ magnesium [periplasm]. magnesium transport in/out via permease (no H+), periplasmatic, no gene assigned.
- Misonidazole Glucuronide [extracellular space] ⇌ Misonidazole Glucuronide [periplasm]. Misonidazole Glucuronide diffusion extracellular to periplasm, no gene assigned.
- H+ [periplasm] + Misonidazole Glucuronide [periplasm] → H+ [cytosol] + Misonidazole Glucuronide [cytosol]. Glucuronate transport in via proton symport Misonidazole Glucuronide, periplasmatic, no gene assigned.
- Misonidazole [cytosol] → Misonidazole [periplasm]. beta-glucuronidase reaction product export Misonidazole, periplasmatic, no gene assigned.
- Misonidazole [extracellular space] ⇌ Misonidazole [periplasm]. Misonidazole diffusion extracellular to periplasm, no gene assigned.
- Menaquinone 8 [cytosol] ⇌ Menaquinone 8 [periplasm]. Menaquinone Secretion/ Uptake (Menaquinone 8), periplasmatic, no gene assigned.
- Menaquinone 8 [extracellular space] ⇌ Menaquinone 8 [periplasm]. Menaquinone 8 diffusion extracellular to periplasm, no gene assigned.
- Mn2+ [extracellular space] ⇌ Mn2+ [periplasm]. Mn2+ diffusion extracellular to periplasm, no gene assigned.
- H+ [periplasm] + Mn2+ [periplasm] → H+ [cytosol] + Mn2+ [cytosol]. manganese transport in via proton symport, periplasmatic, no gene assigned.
- D-Mannitol [extracellular space] ⇌ D-Mannitol [periplasm]. D-Mannitol diffusion extracellular to periplasm, no gene assigned.
- D-Mannitol [periplasm] + Phosphoenolpyruvate [cytosol] → D-Mannitol 1-phosphate [cytosol] + Pyruvate [cytosol]. mannitol transport via PEP:Pyr PTS, periplasmatic, no gene assigned.